AGORA2 Staphylococcus aureus subsp aureus USA300 TCH959: Phenylalanine metabolism
Organism: Staphylococcus aureus subsp aureus USA300 TCH959
11 reactions and 10 genes.

1. 3-deoxy-D-arabino-heptulosonate 7-phosphate synthetase, EC 4.1.2.15
   D-Erythrose 4-phosphate + H2O + Phosphoenolpyruvate → 2-Dehydro-3-deoxy-D-arabino-heptonate 7-phosphate + phosphate  (cytosol)
   Genes: unknown genes and HMPREF0776_RS06450

2. 3-dehydroquinate synthase, EC 4.2.3.4
   2-Dehydro-3-deoxy-D-arabino-heptonate 7-phosphate → 3-Dehydroquinate + phosphate  (cytosol)
   Genes: HMPREF0776_RS05030

3. 3-dehydroquinate dehydratase, irreversible, EC 4.2.1.10
   3-Dehydroquinate → 3-Dehydroshikimate + H2O  (cytosol)
   Genes: HMPREF0776_RS01650

4. shikimate dehydrogenase, EC 1.1.1.25
   3-Dehydroshikimate + H+ + NADPH ⇌ NADP+ + Shikimate  (cytosol)
   Genes: HMPREF0776_RS05730

5. shikimate kinase, EC 2.7.1.71
   ATP + Shikimate → ADP + H+ + Shikimate 5-phosphate  (cytosol)
   Genes: HMPREF0776_RS05440

6. 3-phosphoshikimate 1-carboxyvinyltransferase, EC 2.5.1.19
   Phosphoenolpyruvate + Shikimate 5-phosphate ⇌ 5-O-(1-Carboxyvinyl)-3-phosphoshikimate + phosphate  (cytosol)
   Genes: HMPREF0776_RS05025

7. chorismate synthase, EC 4.2.3.5
   5-O-(1-Carboxyvinyl)-3-phosphoshikimate → chorismate + phosphate  (cytosol)
   Genes: HMPREF0776_RS05035

8. chorismate mutase, EC 5.4.99.5
   chorismate → Prephenate  (cytosol)

9. L-arogenate:2-oxoglutarate aminotransferase, EC 2.6.1.57
   L-Arogenate + Oxaloacetate ⇌ L-aspartate + Prephenate  (cytosol)
   Genes: HMPREF0776_RS01210

10. prephenate dehydratase, EC 4.2.1.51
   H+ + Prephenate → CO2 + H2O + keto-phenylpyruvate  (cytosol)
   Genes: HMPREF0776_RS12625

11. Phenylalanine Transaminase, EC 2.6.1.1, 2.6.1.42, 2.6.1.5, 2.6.1.57, 2.6.1.58, 2.6.1.9
   2-Oxoglutarate + L-phenylalanine ⇌ L-glutamate + keto-phenylpyruvate  (cytosol)
   Genes: HMPREF0776_RS01210 and HMPREF0776_RS09925